S94_minglc_871_04-11-2021 (andreas-wagner-uzh/community-assembly-2022): Caffeine metabolism
Organism: an organism or community that the file does not name
4 reactions.
The model file names no subsystems; reactions are grouped by the subsystem or pathway that their identifiers have in BiGG, VMH, KEGG or MetaCyc, so a group may be only a fragment of its pathway.

reaction | equation | compartment | EC | gene rule | PMID
rxn07764 | NADPH + O2 + H+ + Theophylline -> H2O + NADP + Formaldehyde + 3-Methylxanthine | cytosol | - | - | -
rxn07766 | NADPH + O2 + H+ + Theophylline -> H2O + NADP + Formaldehyde + 1-Methylxanthine | cytosol | - | - | -
rxn07746 | NADPH + O2 + H+ + Caffeine -> H2O + NADP + Formaldehyde + Theobromine | cytosol | - | - | -
rxn07745 | NADH + O2 + H+ + Caffeine -> H2O + NAD + Formaldehyde + Theobromine | cytosol | - | - | -